A KEGG organism pathway
Organism: Virgibacillus sp. MSP4-1 (Prokaryotes > Bacteria > Bacilli > Virgibacillus)
The steps and any description are KEGG's general ones. This genome's genes are matched to them by orthology.

Reaction sequence 1
(1) Carbamoyl phosphate + L-Ornithine => L-Citrulline. Carbamoyl phosphate + L-Ornithine <=> Orthophosphate + L-Citrulline (R01398, EC 2.1.3.3). Catalysed by ornithine carbamoyltransferase: argF (GWK91_07880).
(2) L-Citrulline + L-Aspartate => N-(L-Arginino)succinate. ATP + L-Citrulline + L-Aspartate <=> AMP + Diphosphate + N-(L-Arginino)succinate (R01954, EC 6.3.4.5). Catalysed by argininosuccinate synthase: GWK91_07860.
(3) N-(L-Arginino)succinate => L-Arginine + Fumarate. N-(L-Arginino)succinate <=> Fumarate + L-Arginine (R01086, EC 4.3.2.1). Catalysed by argininosuccinate lyase: argH (GWK91_07865).

Reaction sequence 2 (genes listed for only part of it)
(1) Ammonia => L-Glutamine. ATP + L-Glutamate + Ammonia <=> ADP + Orthophosphate + L-Glutamine (R00253, EC 6.3.1.2). Catalysed by glutamine synthetase: glnA (GWK91_04940).
(2) L-Glutamine => Carbamoyl phosphate. 2 ATP + L-Glutamine + HCO3- + H2O <=> 2 ADP + Orthophosphate + L-Glutamate + Carbamoyl phosphate (R00575, EC 6.3.5.5). Catalysed by carbamoyl-phosphate synthase large subunit: carB (GWK91_07875); carbamoyl-phosphate synthase small subunit: GWK91_07870.
(3) Carbamoyl phosphate => L-Citrulline. Reaction R01398 (argF), as in step 1 of reaction sequence 1.
(4) L-Citrulline => N-(L-Arginino)succinate. Reaction R01954 (GWK91_07860), as in step 2 of reaction sequence 1.
(5) N-(L-Arginino)succinate => L-Arginine. Reaction R01086 (argH), as in step 3 of reaction sequence 1.
(6) L-Arginine => CO2 + Ammonia. Reaction R13308. No gene is listed for this step.

Reaction sequence 3 (genes listed for only part of it)
(1) L-Glutamate => N-Acetyl-L-glutamate. Acetyl-CoA + L-Glutamate <=> CoA + N-Acetyl-L-glutamate (R00259, EC 2.3.1.1). Catalysed by glutamate N-acetyltransferase / amino-acid N-acetyltransferase: argJ (GWK91_10460).
(2) N-Acetyl-L-glutamate => N-Acetyl-L-glutamate 5-phosphate. ATP + N-Acetyl-L-glutamate <=> ADP + N-Acetyl-L-glutamate 5-phosphate (R02649, EC 2.7.2.8). Catalysed by acetylglutamate kinase: argB (GWK91_10455).
(3) N-Acetyl-L-glutamate 5-phosphate => N-Acetyl-L-glutamate 5-semialdehyde. N-Acetyl-L-glutamate 5-semialdehyde + Orthophosphate + NADP+ <=> N-Acetyl-L-glutamate 5-phosphate + NADPH + H+ (R03443, EC 1.2.1.38). Catalysed by N-acetyl-gamma-glutamyl-phosphate reductase: GWK91_10465.
(4) N-Acetyl-L-glutamate 5-semialdehyde => N-Acetylornithine. Reaction R02283. No gene is listed for this step.
(5) N-Acetylornithine <=> L-Ornithine. N-Acetylornithine + L-Glutamate <=> L-Ornithine + N-Acetyl-L-glutamate (R02282, EC 2.3.1.35). Catalysed by glutamate N-acetyltransferase / amino-acid N-acetyltransferase: argJ.

Further reactions
L-Arginine => L-Ornithine + Urea. L-Arginine + H2O <=> L-Ornithine + Urea (R00551, EC 3.5.3.1). Catalysed by arginase: rocF (GWK91_14105).
L-Glutamate <=> Ammonia. L-Glutamate + NAD+ + H2O <=> 2-Oxoglutarate + Ammonia + NADH + H+ (R00243, EC 1.4.1.2, 1.4.1.3). Catalysed by glutamate dehydrogenase: GWK91_01655, GWK91_06445; glutamate dehydrogenase (NAD(P)+): GWK91_10405.
L-Glutamate <=> Ammonia. L-Glutamate + NADP+ + H2O <=> 2-Oxoglutarate + Ammonia + NADPH + H+ (R00248, EC 1.4.1.3, 1.4.1.4). Catalysed by glutamate dehydrogenase (NAD(P)+): GWK91_10405; glutamate dehydrogenase (NADP+): GWK91_01770.
L-Glutamine => Ammonia. L-Glutamine + H2O <=> L-Glutamate + Ammonia (R00256, EC 3.5.1.2, 6.3.5.5). Catalysed by glutaminase: glsA (GWK91_03845); carbamoyl-phosphate synthase large subunit: carB; carbamoyl-phosphate synthase small subunit: GWK91_07870.
2-Oxoglutarate => L-Glutamate. L-Aspartate + 2-Oxoglutarate <=> Oxaloacetate + L-Glutamate (R00355, EC 2.6.1.1). Catalysed by aspartate aminotransferase: GWK91_06165.

This pathway is Arginine biosynthesis - Virgibacillus sp. MSP4-1.
KEGG pathway vim00220
Class: Metabolism > Amino acid metabolism

Modules complete in this genome
Arginine biosynthesis, ornithine => arginine (M00844)
